A KEGG organism pathway
Organism: Staphylococcus aureus subsp. aureus JKD6159 (CA-MRSA) (Prokaryotes > Bacteria > Bacilli > Staphylococcus) (part 5 of 6)
Genes are placed on KEGG's reference pathway by orthology. The organism may not use every step.

Further reactions
* 2-Methylpropanoyl-CoA <=> [Dihydrolipoyllysine-residue (2-methylpropanoyl)transferase] S-(2-methylpropanoyl)dihydrolipoyllysine. 2-Methylpropanoyl-CoA + Enzyme N6-(dihydrolipoyl)lysine <=> CoA + [Dihydrolipoyllysine-residue (2-methylpropanoyl)transferase] S-(2-methylpropanoyl)dihydrolipoyllysine (R02662, EC 2.3.1.168). Catalysed by 2-oxoisovalerate dehydrogenase E2 component (dihydrolipoyl transacylase): SAA6159_01451.
* D-Phenylalanine <=> Phenylpyruvate. D-Phenylalanine + 2-Oxoglutarate <=> Phenylpyruvate + D-Glutamate (R01582, EC 2.6.1.21). Catalysed by D-alanine transaminase: dat.
* Itaconate <=> Itaconyl-CoA. ATP + Itaconate + CoA <=> ADP + Orthophosphate + Itaconyl-CoA (R02404, EC 6.2.1.5). Catalysed by succinyl-CoA synthetase alpha subunit: sucD; succinyl-CoA synthetase beta subunit: sucC.
* D-Ribulose 5-phosphate <=> D-Ribitol 5-phosphate. D-Ribitol 5-phosphate + NADP+ <=> D-Ribulose 5-phosphate + NADPH + H+ (R01525, EC 1.1.1.405). Catalysed by ribitol-5-phosphate 2-dehydrogenase (NADP+): SAA6159_00229, SAA6159_00233.
* D-Ribulose 5-phosphate <=> D-Ribulose. ATP + D-Ribulose <=> ADP + D-Ribulose 5-phosphate (R01526, EC 2.7.1.16). Catalysed by L-ribulokinase: SAA6159_00506.
* GTP <=> Guanosine 3'-diphosphate 5'-triphosphate. ATP + GTP <=> AMP + Guanosine 3'-diphosphate 5'-triphosphate (R00429, EC 2.7.6.5). Catalysed by GTP diphosphokinase / guanosine-3',5'-bis(diphosphate) 3'-diphosphatase: SAA6159_01566; GTP pyrophosphokinase: SAA6159_00862, SAA6159_02403.
* Guanosine 3',5'-bis(diphosphate) <=> GDP. Guanosine 3',5'-bis(diphosphate) + H2O <=> GDP + Diphosphate (R00336, EC 3.1.7.2). Catalysed by GTP diphosphokinase / guanosine-3',5'-bis(diphosphate) 3'-diphosphatase: SAA6159_01566.
* GDP <=> GTP. GTP + Pyruvate <=> GDP + Phosphoenolpyruvate (R00430, EC 2.7.1.40). Catalysed by pyruvate kinase: pyk.
* Guanine <=> GMP. GMP + Diphosphate <=> Guanine + 5-Phospho-alpha-D-ribose 1-diphosphate (R01229, EC 2.4.2.22, 2.4.2.8). Catalysed by hypoxanthine phosphoribosyltransferase: hpt (SAA6159_00461); xanthine phosphoribosyltransferase: xpt (SAA6159_00362).
* Xanthine <=> Xanthosine 5'-phosphate. Xanthosine 5'-phosphate + Diphosphate <=> Xanthine + 5-Phospho-alpha-D-ribose 1-diphosphate (R02142, EC 2.4.2.22, 2.4.2.8). Catalysed by hypoxanthine phosphoribosyltransferase: hpt; xanthine phosphoribosyltransferase: xpt.
* Xanthosine <=> Xanthine. Xanthosine + Orthophosphate <=> Xanthine + alpha-D-Ribose 1-phosphate (R02297, EC 2.4.2.1). Catalysed by purine-nucleoside phosphorylase: deoD.
* dGTP <=> dGMP. dGTP + H2O <=> dGMP + Diphosphate (R01855, EC 3.6.1.-). Catalysed by XTP/dITP diphosphohydrolase: SAA6159_01005.
* Deoxyguanosine <=> dGMP. ATP + Deoxyguanosine <=> ADP + dGMP (R01967, EC 2.7.1.113). Catalysed by deoxyguanosine kinase: SAA6159_00511.
* Deoxyguanosine <=> Guanine. Deoxyguanosine + Orthophosphate <=> Guanine + 2-Deoxy-D-ribose 1-phosphate (R01969, EC 2.4.2.1). Catalysed by purine-nucleoside phosphorylase: deoD.
* GTP <=> dGTP. GTP + Formate <=> dGTP + CO2 + H2O (R11633, EC 1.1.98.6). Catalysed by ribonucleoside-triphosphate reductase (formate): nrdD (SAA6159_02513).
* Dihydrofolate <=> Folate. Dihydrofolate + NAD+ <=> Folate + NADH + H+ (R02235, EC 1.5.1.3). Catalysed by dihydrofolate reductase: SAA6159_01293.
* Folate <=> Tetrahydrofolate. Tetrahydrofolate + 2 NAD+ <=> Folate + 2 NADH + 2 H+ (R00937, EC 1.5.1.3). Catalysed by dihydrofolate reductase: SAA6159_01293.
* Folinic acid <=> 5,10-Methenyltetrahydrofolate. ATP + Folinic acid + H+ <=> ADP + Orthophosphate + 5,10-Methenyltetrahydrofolate (R02301, EC 6.3.3.2). Catalysed by 5-formyltetrahydrofolate cyclo-ligase: SAA6159_01485.
* Tetrahydrofolate <=> 10-Formyltetrahydrofolate. L-Methionyl-tRNA + 10-Formyltetrahydrofolate <=> Tetrahydrofolate + N-Formylmethionyl-tRNA (R03940, EC 2.1.2.9). Catalysed by methionyl-tRNA formyltransferase: fmt (SAA6159_01069).
* Tetrahydrofolate <=> 5,10-Methenyltetrahydrofolate. 5'-Phosphoribosylglycinamide + 5,10-Methenyltetrahydrofolate + H2O <=> 5'-Phosphoribosyl-N-formylglycinamide + Tetrahydrofolate (R04326, EC 2.1.2.2). Catalysed by phosphoribosylglycinamide formyltransferase 1: purN.
* Folate <=> Tetrahydrofolate. Tetrahydrofolate + 2 NADP+ <=> Folate + 2 NADPH + 2 H+ (R00940, EC 1.5.1.3). Catalysed by dihydrofolate reductase: SAA6159_01293.
* Dihydrofolate <=> Folate. Dihydrofolate + NADP+ <=> Folate + NADPH + H+ (R02236, EC 1.5.1.3). Catalysed by dihydrofolate reductase: SAA6159_01293.
* Adenosine <=> Adenine. Adenosine + Orthophosphate <=> Adenine + alpha-D-Ribose 1-phosphate (R01561, EC 2.4.2.1). Catalysed by purine-nucleoside phosphorylase: deoD; purine-nucleoside/S-methyl-5'-thioadenosine phosphorylase / adenosine deaminase: pgeF.
* AMP <=> Adenine. AMP + Diphosphate <=> Adenine + 5-Phospho-alpha-D-ribose 1-diphosphate (R00190, EC 2.4.2.7). Catalysed by adenine phosphoribosyltransferase: SAA6159_01567.
* dATP <=> dADP. dATP + Pyruvate <=> dADP + Phosphoenolpyruvate (R01138, EC 2.7.1.40). Catalysed by pyruvate kinase: pyk.
* dADP <=> dAMP. ATP + dAMP <=> ADP + dADP (R01547, EC 2.7.4.3). Catalysed by adenylate kinase: SAA6159_02136.
* Deoxyadenosine <=> Adenine. Deoxyadenosine + Orthophosphate <=> Adenine + 2-Deoxy-D-ribose 1-phosphate (R02557, EC 2.4.2.1). Catalysed by purine-nucleoside phosphorylase: deoD.
* dAMP <=> Deoxyadenosine. ATP + Deoxyadenosine <=> ADP + dAMP (R02089, EC 2.7.1.76). Catalysed by deoxyadenosine/deoxycytidine kinase: SAA6159_00510.
* ATP <=> dATP. ATP + Formate <=> dATP + CO2 + H2O (R11634, EC 1.1.98.6). Catalysed by ribonucleoside-triphosphate reductase (formate): nrdD.
* Methanesulfonic acid <=> Sulfite. Methanesulfonic acid + Reduced FMN + Oxygen <=> FMN + Sulfite + H2O + Formaldehyde (R10206, EC 1.14.14.34, 1.14.14.5). Catalysed by FMN reductase: SAA6159_00314.
* L-Methionine <=> L-Methionine S-oxide. L-Methionine + Thioredoxin disulfide + H2O <=> L-Methionine S-oxide + Thioredoxin (R02025, EC 1.8.4.14). Catalysed by L-methionine (R)-S-oxide reductase: SAA6159_01642.
* 1-(5'-Phosphoribosyl)-5-amino-4-imidazolecarboxamide <=> 5-Amino-4-imidazolecarboxyamide. 1-(5'-Phosphoribosyl)-5-amino-4-imidazolecarboxamide + Diphosphate <=> 5-Amino-4-imidazolecarboxyamide + 5-Phospho-alpha-D-ribose 1-diphosphate (R04378, EC 2.4.2.7). Catalysed by adenine phosphoribosyltransferase: SAA6159_01567.
* Hypoxanthine <=> Deoxyinosine. Deoxyinosine + Orthophosphate <=> Hypoxanthine + 2-Deoxy-D-ribose 1-phosphate (R02748, EC 2.4.2.1). Catalysed by purine-nucleoside phosphorylase: deoD.
* IMP <=> Hypoxanthine. IMP + Diphosphate <=> Hypoxanthine + 5-Phospho-alpha-D-ribose 1-diphosphate (R01132, EC 2.4.2.8). Catalysed by hypoxanthine phosphoribosyltransferase: hpt.
* IMP <=> GMP. IMP + Ammonia + NADP+ <=> GMP + NADPH + H+ (R01134, EC 1.7.1.7). Catalysed by GMP reductase: guaC (SAA6159_01204).
* Dimethylallyl diphosphate <=> tRNA containing 6-isopentenyladenosine. Dimethylallyl diphosphate + tRNA adenine <=> Diphosphate + tRNA containing 6-isopentenyladenosine (R01122, EC 2.5.1.75). Catalysed by tRNA dimethylallyltransferase: miaA (SAA6159_01157).
* 3-Methyl-2-oxobutanoic acid <=> [Dihydrolipoyllysine-residue (2-methylpropanoyl)transferase] S-(2-methylpropanoyl)dihydrolipoyllysine. 3-Methyl-2-oxobutanoic acid + Enzyme N6-(lipoyl)lysine <=> [Dihydrolipoyllysine-residue (2-methylpropanoyl)transferase] S-(2-methylpropanoyl)dihydrolipoyllysine + CO2 (R01701, EC 1.2.4.4). Catalysed by 2-oxoisovalerate dehydrogenase E1 component subunit alpha: SAA6159_01453; 2-oxoisovalerate dehydrogenase E1 component subunit beta: SAA6159_01452.
* 2-Oxobutanoate <=> Propanoyl-CoA. 2-Oxobutanoate + CoA <=> Propanoyl-CoA + Formate (R06987, EC 2.3.1.54). Catalysed by formate C-acetyltransferase: pflB.
* 2-Oxobutanoate <=> 2-(alpha-Hydroxypropyl)thiamine diphosphate. 2-Oxobutanoate + Thiamin diphosphate <=> 2-(alpha-Hydroxypropyl)thiamine diphosphate + CO2 (R10996, EC 1.2.4.4). Catalysed by 2-oxoisovalerate dehydrogenase E1 component subunit alpha: SAA6159_01453; 2-oxoisovalerate dehydrogenase E1 component subunit beta: SAA6159_01452.
* 2-(alpha-Hydroxypropyl)thiamine diphosphate <=> Enzyme N6-(S-propyldihydrolipoyl)lysine. 2-(alpha-Hydroxypropyl)thiamine diphosphate + Enzyme N6-(lipoyl)lysine <=> Enzyme N6-(S-propyldihydrolipoyl)lysine + Thiamin diphosphate (R10997, EC 1.2.4.4). Catalysed by 2-oxoisovalerate dehydrogenase E1 component subunit alpha: SAA6159_01453; 2-oxoisovalerate dehydrogenase E1 component subunit beta: SAA6159_01452.
* (S)-3-Methyl-2-oxopentanoic acid <=> [Dihydrolipoyllysine-residue (2-methylpropanoyl)transferase] S-(2-methylbutanoyl)dihydrolipoyllysine. (S)-3-Methyl-2-oxopentanoic acid + Enzyme N6-(lipoyl)lysine <=> [Dihydrolipoyllysine-residue (2-methylpropanoyl)transferase] S-(2-methylbutanoyl)dihydrolipoyllysine + CO2 (R04225, EC 1.2.4.4). Catalysed by 2-oxoisovalerate dehydrogenase E1 component subunit alpha: SAA6159_01453; 2-oxoisovalerate dehydrogenase E1 component subunit beta: SAA6159_01452.
* (S)-2-Methylbutanoyl-CoA <=> [Dihydrolipoyllysine-residue (2-methylpropanoyl)transferase] S-(2-methylbutanoyl)dihydrolipoyllysine. (S)-2-Methylbutanoyl-CoA + Enzyme N6-(dihydrolipoyl)lysine <=> CoA + [Dihydrolipoyllysine-residue (2-methylpropanoyl)transferase] S-(2-methylbutanoyl)dihydrolipoyllysine (R03174, EC 2.3.1.168). Catalysed by 2-oxoisovalerate dehydrogenase E2 component (dihydrolipoyl transacylase): SAA6159_01451.
* D-Fructose <=> D-Fructose 6-phosphate. ATP + D-Fructose <=> ADP + D-Fructose 6-phosphate (R00760, EC 2.7.1.4). Catalysed by fructokinase: SAA6159_01953.
* D-Fructose 1-phosphate <=> Glycerone phosphate. D-Fructose 1-phosphate <=> Glycerone phosphate + D-Glyceraldehyde (R02568, EC 4.1.2.13). Catalysed by fructose-bisphosphate aldolase, class I: SAA6159_02502; fructose-bisphosphate aldolase, class II: SAA6159_02039.
* D-Fructose 1-phosphate <=> D-Fructose 1,6-bisphosphate. ATP + D-Fructose 1-phosphate <=> ADP + D-Fructose 1,6-bisphosphate (R13203, EC 2.7.1.56). Catalysed by 1-phosphofructokinase: pfkB (SAA6159_00654).
* D-Mannose <=> D-Mannose 6-phosphate. Protein N(pi)-phospho-L-histidine + D-Mannose <=> Protein histidine + D-Mannose 6-phosphate (R02630, EC 2.7.1.191). Catalysed by mannose PTS system EIIBCA component: SAA6159_02537.
* D-Fructose <=> D-Fructose 1-phosphate. Protein N(pi)-phospho-L-histidine + D-Fructose <=> Protein histidine + D-Fructose 1-phosphate (R03232, EC 2.7.1.202). Catalysed by fructose PTS system EIIBC or EIIC component: SAA6159_00655.
* alpha-D-Glucose <=> beta-D-Glucose (R01602, EC 5.1.3.3). Catalysed by aldose 1-epimerase: SAA6159_02242.
* beta-D-Glucose <=> beta-D-Glucose 6-phosphate. ATP + beta-D-Glucose <=> ADP + beta-D-Glucose 6-phosphate (R01600, EC 2.7.1.2). Catalysed by glucokinase: SAA6159_01482.
* alpha-D-Glucose 6-phosphate <=> alpha-D-Glucose. Protein N(pi)-phospho-L-histidine + D-Glucose <=> Protein histidine + alpha-D-Glucose 6-phosphate (R02738, EC 2.7.1.199). Catalysed by sugar PTS system EIIA component: SAA6159_01289; maltose/glucose PTS system EIICB component: SAA6159_00219; glucose PTS system EIICBA or EIICB component: ptsG (SAA6159_00171), ptsG (SAA6159_02434).
* Cytidine <=> Uridine. Cytidine + H2O <=> Uridine + Ammonia (R01878, EC 3.5.4.5). Catalysed by cytidine deaminase: cdd (SAA6159_01503).
* Uracil <=> Pseudouridine 5'-phosphate. Uracil + D-Ribose 5-phosphate <=> Pseudouridine 5'-phosphate + H2O (R01055, EC 4.2.1.70). Catalysed by pseudouridylate synthase: SAA6159_00288.
* Cytidine <=> Cytosine. Cytidine + Orthophosphate <=> Cytosine + alpha-D-Ribose 1-phosphate (R02296, EC 2.4.2.2). Catalysed by pyrimidine-nucleoside phosphorylase: SAA6159_02050.
* CMP <=> Cytidine. ATP + Cytidine <=> ADP + CMP (R00513, EC 2.7.1.48). Catalysed by uridine kinase: udk (SAA6159_01544).
* CMP <=> Cytidine. UTP + Cytidine <=> UDP + CMP (R00516). Catalysed by uridine kinase: udk.
* CMP <=> Cytidine. GTP + Cytidine <=> GDP + CMP (R00517, EC 2.7.1.48). Catalysed by uridine kinase: udk.
* CMP <=> Cytidine. dATP + Cytidine <=> dADP + CMP (R01548). Catalysed by uridine kinase: udk.
* CMP <=> Cytidine. dGTP + Cytidine <=> dGDP + CMP (R02091). Catalysed by uridine kinase: udk.
* CMP <=> Cytidine. dCTP + Cytidine <=> dCDP + CMP (R02371). Catalysed by uridine kinase: udk.
* CMP <=> Cytidine. dUTP + Cytidine <=> dUDP + CMP (R02372). Catalysed by uridine kinase: udk.
* CDP <=> CMP. ATP + CMP <=> ADP + CDP (R00512, EC 2.7.4.25). Catalysed by CMP/dCMP kinase: cmk (SAA6159_01341).
* dUDP <=> dUMP. ATP + dUMP <=> ADP + dUDP (R02098, EC 2.7.4.9). Catalysed by dTMP kinase: tmk.
* dUMP <=> dCMP. dCMP + H2O <=> dUMP + Ammonia (R01663, EC 3.5.4.12). Catalysed by dCMP deaminase: SAA6159_01524.
* dUTP <=> UTP. UTP + Formate <=> dUTP + CO2 + H2O (R11635, EC 1.1.98.6). Catalysed by ribonucleoside-triphosphate reductase (formate): nrdD.
* CTP <=> dCTP. CTP + Formate <=> dCTP + CO2 + H2O (R11636, EC 1.1.98.6). Catalysed by ribonucleoside-triphosphate reductase (formate): nrdD.
* D-Lysine <=> 6-Amino-2-oxohexanoate. D-Lysine + 2-Oxo acid <=> 6-Amino-2-oxohexanoate + D-Amino acid (R02851, EC 2.6.1.21). Catalysed by D-alanine transaminase: dat.
* L-Serine <=> Dehydroalanine. L-Serine <=> Dehydroalanine + H2O (R00590, EC 4.3.1.17). Catalysed by L-serine dehydratase: sdaAA, sdaAB.
* L-Serine <=> 5,10-Methylenetetrahydromethanopterin. L-Serine + 5,6,7,8-Tetrahydromethanopterin <=> 5,10-Methylenetetrahydromethanopterin + Glycine + H2O (R09099, EC 2.1.2.1). Catalysed by glycine hydroxymethyltransferase: SAA6159_02027.
* Uroporphyrinogen I <=> Coproporphyrinogen I. Uroporphyrinogen I <=> Coproporphyrinogen I + 4 CO2 (R04972, EC 4.1.1.37). Catalysed by uroporphyrinogen decarboxylase: hemE.
* Heme <=> Heme O. Heme + H2O + trans,trans-Farnesyl diphosphate <=> Heme O + Diphosphate (R07411, EC 2.5.1.141). Catalysed by heme o synthase: cyoE (SAA6159_00971).
* Heme O <=> Heme A. Heme O + H2O + 2 Acceptor <=> Heme A + 2 Reduced acceptor (R07412, EC 1.17.99.9). Catalysed by heme a synthase: SAA6159_00970.
* Hydroxyproline <=> L-1-Pyrroline-3-hydroxy-5-carboxylate. Hydroxyproline + NAD+ <=> L-1-Pyrroline-3-hydroxy-5-carboxylate + NADH + H+ (R03291, EC 1.5.1.2). Catalysed by pyrroline-5-carboxylate reductase: proC.
* Hydroxyproline <=> L-1-Pyrroline-3-hydroxy-5-carboxylate. Hydroxyproline + NADP+ <=> L-1-Pyrroline-3-hydroxy-5-carboxylate + NADPH + H+ (R03293, EC 1.5.1.2). Catalysed by pyrroline-5-carboxylate reductase: proC.
* alpha-D-Ribose 1-phosphate <=> D-Ribose 5-phosphate (R01057, EC 5.4.2.2, 5.4.2.7). Catalysed by phosphoglucomutase: SAA6159_02385; phosphopentomutase: deoB (SAA6159_00122).
* UMP <=> Uracil. UMP + Diphosphate <=> Uracil + 5-Phospho-alpha-D-ribose 1-diphosphate (R00966, EC 2.4.2.9). Catalysed by uracil phosphoribosyltransferase: upp (SAA6159_02026); pyrimidine operon attenuation protein / uracil phosphoribosyltransferase: pyrR (SAA6159_01051).
* UMP <=> Uridine. UTP + Uridine <=> UDP + UMP (R00967). Catalysed by uridine kinase: udk.
* UMP <=> Uridine. GTP + Uridine <=> GDP + UMP (R00968, EC 2.7.1.48). Catalysed by uridine kinase: udk.
* UMP <=> Uridine. ITP + Uridine <=> IDP + UMP (R00970). Catalysed by uridine kinase: udk.
* UMP <=> Uridine. dGTP + Uridine <=> dGDP + UMP (R01880). Catalysed by uridine kinase: udk.
* UMP <=> Uridine. dTTP + Uridine <=> dTDP + UMP (R02097). Catalysed by uridine kinase: udk.
* UMP <=> Uridine. dCTP + Uridine <=> dCDP + UMP (R02327). Catalysed by uridine kinase: udk.
* UMP <=> Uridine. dUTP + Uridine <=> dUDP + UMP (R02332). Catalysed by uridine kinase: udk.
* Thiamin diphosphate <=> Thiamin monophosphate. Thiamin diphosphate + H2O <=> Thiamin monophosphate + Orthophosphate (R00615, EC 3.6.1.-). Catalysed by ribosome biogenesis GTPase / thiamine phosphate phosphatase: rsgA.
* Thiamin diphosphate <=> Thiamin triphosphate. Thiamin diphosphate + ADP <=> Thiamin triphosphate + AMP (R11319, EC 2.7.4.3). Catalysed by adenylate kinase: SAA6159_02136.
* 1-Phosphatidyl-D-myo-inositol <=> Inositol 1-phosphate. 1-Phosphatidyl-D-myo-inositol + H2O <=> Inositol 1-phosphate + 1,2-Diacyl-sn-glycerol (R03332, EC 4.6.1.13). Catalysed by 1-phosphatidylinositol phosphodiesterase: SAA6159_00079.
* Inositol 1-phosphate <=> myo-Inositol. Inositol 1-phosphate + H2O <=> myo-Inositol + Orthophosphate (R01185, EC 3.1.3.25). Catalysed by myo-inositol-1(or 4)-monophosphatase: SAA6159_00963, SAA6159_02215.
* Links Menaquinol and Menaquinone. 2 Menaquinol + Oxygen + n H+ <=> 2 Menaquinone + 2 H2O + n H+ (R09492, EC 7.1.1.5). Catalysed by cytochrome aa3-600 menaquinol oxidase subunit II: qoxA (SAA6159_00917); cytochrome aa3-600 menaquinol oxidase subunit I: qoxB (SAA6159_00916); cytochrome aa3-600 menaquinol oxidase subunit III: qoxC (SAA6159_00915); cytochrome aa3-600 menaquinol oxidase subunit IV: qoxD (SAA6159_00914).
* 2-Polyprenyl-6-methoxy-1,4-benzoquinone <=> 2-Polyprenyl-3-methyl-6-methoxy-1,4-benzoquinone. 2-Polyprenyl-6-methoxy-1,4-benzoquinone + S-Adenosyl-L-methionine <=> 2-Polyprenyl-3-methyl-6-methoxy-1,4-benzoquinone + S-Adenosyl-L-homocysteine (R08774). Catalysed by demethylmenaquinone methyltransferase / 2-methoxy-6-polyprenyl-1,4-benzoquinol methylase: SAA6159_01335.
* Links Ubiquinol and Ubiquinone. 2 Ubiquinol + Oxygen + 4 H+ <=> 2 Ubiquinone + 2 H2O + 4 H+ (R11325, EC 7.1.1.7). Catalysed by cytochrome bd ubiquinol oxidase subunit I: SAA6159_00942; cytochrome bd ubiquinol oxidase subunit II: SAA6159_00943.
* L-Homocysteine <=> Hydrogen sulfide. L-Homocysteine + H2O <=> Hydrogen sulfide + Ammonia + 2-Oxobutanoate (R01283, EC 4.4.1.2). Catalysed by cystathionine gamma-lyase / homocysteine desulfhydrase: SAA6159_00410.
* UDP-N-acetylmuramoyl-L-alanyl-gamma-D-glutamyl-meso-2,6-diaminopimelate <=> UDP-N-acetylmuramoyl-L-alanyl-D-glutamyl-6-carboxy-L-lysyl-D-alanyl-D-alanine. ATP + UDP-N-acetylmuramoyl-L-alanyl-gamma-D-glutamyl-meso-2,6-diaminopimelate + D-Alanyl-D-alanine <=> ADP + Orthophosphate + UDP-N-acetylmuramoyl-L-alanyl-D-glutamyl-6-carboxy-L-lysyl-D-alanyl-D-alanine (R04617, EC 6.3.2.10). Catalysed by UDP-N-acetylmuramoyl-tripeptide--D-alanyl-D-alanine ligase: SAA6159_01996.
* UDP-N-acetylmuramoyl-L-alanyl-D-glutamyl-6-carboxy-L-lysyl-D-alanyl-D-alanine <=> Undecaprenyl-diphospho-N-acetylmuramoyl-L-alanyl-D-glutamyl-meso-2,6-diaminopimeloyl-D-alanyl-D-alanine. UDP-N-acetylmuramoyl-L-alanyl-D-glutamyl-6-carboxy-L-lysyl-D-alanyl-D-alanine + di-trans,poly-cis-Undecaprenyl phosphate <=> UMP + Undecaprenyl-diphospho-N-acetylmuramoyl-L-alanyl-D-glutamyl-meso-2,6-diaminopimeloyl-D-alanyl-D-alanine (R05630, EC 2.7.8.13). Catalysed by phospho-N-acetylmuramoyl-pentapeptide-transferase: mraY (SAA6159_01033).
* Undecaprenyl-diphospho-N-acetylmuramoyl-L-alanyl-D-glutamyl-meso-2,6-diaminopimeloyl-D-alanyl-D-alanine <=> Undecaprenyl-diphospho-N-acetylmuramoyl-(N-acetylglucosamine)-L-alanyl-D-glutamyl-meso-2,6-diaminopimeloyl-D-alanyl-D-alanine. Undecaprenyl-diphospho-N-acetylmuramoyl-L-alanyl-D-glutamyl-meso-2,6-diaminopimeloyl-D-alanyl-D-alanine + UDP-N-acetyl-alpha-D-glucosamine <=> Undecaprenyl-diphospho-N-acetylmuramoyl-(N-acetylglucosamine)-L-alanyl-D-glutamyl-meso-2,6-diaminopimeloyl-D-alanyl-D-alanine + UDP (R05032, EC 2.4.1.227). Catalysed by UDP-N-acetylglucosamine--N-acetylmuramyl-(pentapeptide) pyrophosphoryl-undecaprenol N-acetylglucosamine transferase: SAA6159_01285.
* Sucrose <=> D-Glucose + D-Fructose. Sucrose + H2O <=> D-Fructose + D-Glucose (R00801, EC 3.2.1.20, 3.2.1.26). Catalysed by alpha-glucosidase: SAA6159_01436; beta-fructofuranosidase: SAA6159_01954.
* alpha,alpha'-Trehalose 6-phosphate <=> D-Glucose. H2O + alpha,alpha'-Trehalose 6-phosphate <=> D-Glucose + D-Glucose 6-phosphate (R00837, EC 3.2.1.93). Catalysed by trehalose-6-phosphate hydrolase: treC (SAA6159_00424).
* D-Glucuronolactone <=> D-Glucarate. D-Glucuronolactone + NAD+ + 2 H2O <=> D-Glucarate + NADH + H+ (R02957, EC 1.2.1.3). Catalysed by aldehyde dehydrogenase (NAD+): SAA6159_00151, SAA6159_02036.
* O-Succinyl-L-homoserine <=> 2-Oxobutanoate. O-Succinyl-L-homoserine + H2O <=> 2-Oxobutanoate + Succinate + Ammonia (R00999, EC 2.5.1.48). Catalysed by cystathionine gamma-synthase: SAA6159_00333.
* O-Succinyl-L-homoserine <=> L-Homocysteine. O-Succinyl-L-homoserine + Hydrogen sulfide <=> L-Homocysteine + Succinate (R01288, EC 2.5.1.48). Catalysed by cystathionine gamma-synthase: SAA6159_00333.
* Indole-3-acetaldehyde <=> Indole-3-acetate. Indole-3-acetaldehyde + NAD+ + H2O <=> Indole-3-acetate + NADH + H+ (R02678, EC 1.2.1.3). Catalysed by aldehyde dehydrogenase (NAD+): SAA6159_00151, SAA6159_02036.
* 3-Hydroxyanthranilate <=> Cinnavalininate. 2 3-Hydroxyanthranilate + 4 Oxygen <=> Cinnavalininate + 2 Superoxide + 2 Hydrogen peroxide + 2 H+ (R02670, EC 1.11.1.6). Catalysed by catalase: SAA6159_01201.
* Nicotinate D-ribonucleotide <=> Nicotinate. Nicotinate D-ribonucleotide + Diphosphate + ADP + Orthophosphate <=> Nicotinate + 5-Phospho-alpha-D-ribose 1-diphosphate + ATP + H2O + H+ (R01724, EC 6.3.4.21). Catalysed by nicotinate phosphoribosyltransferase: SAA6159_01845.
* Nicotinate D-ribonucleoside <=> Nicotinate. Nicotinate D-ribonucleoside + Orthophosphate <=> Nicotinate + alpha-D-Ribose 1-phosphate + H+ (R02295, EC 2.4.2.1). Catalysed by purine-nucleoside phosphorylase: deoD.
* NAD+ <=> NADP+. ATP + NAD+ <=> ADP + NADP+ (R00104, EC 2.7.1.23). Catalysed by NAD+ kinase: SAA6159_00863.
* NAD+ <=> Nicotinamide. NAD+ + Histone N6-acetyl-L-lysine + H2O <=> Nicotinamide + Histone-L-lysine + O-Acetyl-ADP-ribose + H+ (R10633, EC 2.3.1.286). Catalysed by NAD-dependent protein deacetylase/lipoamidase: SAA6159_02108.
* NAD+ <=> Nicotinamide. NAD+ + Protein N6-acetyl-L-lysine + H2O <=> Nicotinamide + Protein lysine + O-Acetyl-ADP-ribose + H+ (R10634, EC 2.3.1.286). Catalysed by NAD-dependent protein deacetylase/lipoamidase: SAA6159_02108.
* dGDP <=> dGTP. dGTP + Pyruvate <=> dGDP + Phosphoenolpyruvate (R01858, EC 2.7.1.40). Catalysed by pyruvate kinase: pyk.
* dGDP <=> dGMP. ATP + dGMP <=> ADP + dGDP (R02090, EC 2.7.4.8). Catalysed by guanylate kinase: gmk.
* dCDP <=> dCMP. ATP + dCMP <=> ADP + dCDP (R01665, EC 2.7.4.25). Catalysed by CMP/dCMP kinase: cmk.
* Links Enzyme N6-(lipoyl)lysine + 4-Methyl-2-oxopentanoate and [Dihydrolipoyllysine-residue (2-methylpropanoyl)transferase] S-(3-methylbutanoyl)dihydrolipoyllysine. 4-Methyl-2-oxopentanoate + Enzyme N6-(lipoyl)lysine <=> [Dihydrolipoyllysine-residue (2-methylpropanoyl)transferase] S-(3-methylbutanoyl)dihydrolipoyllysine + CO2 (R01702, EC 1.2.4.4). Catalysed by 2-oxoisovalerate dehydrogenase E1 component subunit alpha: SAA6159_01453; 2-oxoisovalerate dehydrogenase E1 component subunit beta: SAA6159_01452.
* L-Alanine <=> Pyruvate. L-Alanine + NAD+ + H2O <=> Pyruvate + Ammonia + NADH + H+ (R00396, EC 1.4.1.1). Catalysed by alanine dehydrogenase: ald (SAA6159_01304), ald (SAA6159_01633).
* L-Alanine <=> D-Alanine (R00401, EC 5.1.1.1). Catalysed by alanine racemase: SAA6159_01265, alr (SAA6159_01985).
* 2,3-Dihydroxytoluene <=> 2-Hydroxy-6-keto-2,4-heptadienoate. 2,3-Dihydroxytoluene + Oxygen <=> 2-Hydroxy-6-keto-2,4-heptadienoate (R04089, EC 1.13.11.2). Catalysed by catechol 2,3-dioxygenase: SAA6159_01045, SAA6159_02418.
* Formate <=> CO2. Formate + NAD+ <=> H+ + CO2 + NADH (R00519, EC 1.17.1.9). Catalysed by formate dehydrogenase major subunit: fdhF (SAA6159_02213).
* L-Citrulline <=> L-Arginine. L-Arginine + H2O <=> L-Citrulline + Ammonia (R00552, EC 3.5.3.6). Catalysed by arginine deiminase: arcA (SAA6159_02531).
* N(omega)-Hydroxyarginine <=> Nitric oxide. 2 N(omega)-Hydroxyarginine + Reduced flavodoxin + 2 Oxygen <=> 2 L-Citrulline + 2 Nitric oxide + Oxidized flavodoxin + 2 H2O (R11713, EC 1.14.14.47). Catalysed by nitric-oxide synthase, bacterial: SAA6159_01846.
* D-Arginine <=> 5-Guanidino-2-oxopentanoate. D-Arginine + 2-Oxo acid <=> 5-Guanidino-2-oxopentanoate + D-Amino acid (R02924, EC 2.6.1.21). Catalysed by D-alanine transaminase: dat.
* L-Arginine <=> N(omega)-Hydroxyarginine. 2 L-Arginine + 2 Reduced flavodoxin + 2 Oxygen <=> 2 N(omega)-Hydroxyarginine + 2 Oxidized flavodoxin + 2 H2O (R11712, EC 1.14.14.47). Catalysed by nitric-oxide synthase, bacterial: SAA6159_01846.
* L-Citrulline <=> L-Arginine. 2 L-Arginine + 3 Reduced flavodoxin + 4 Oxygen <=> 2 L-Citrulline + 2 Nitric oxide + 3 Oxidized flavodoxin + 4 H2O (R11711, EC 1.14.14.47). Catalysed by nitric-oxide synthase, bacterial: SAA6159_01846.
* Indole <=> L-Tryptophan. L-Serine + Indole <=> L-Tryptophan + H2O (R00674, EC 4.2.1.20). Catalysed by tryptophan synthase alpha chain: trpA.
* Pyridoxamine phosphate <=> Pyridoxamine. ATP + Pyridoxamine <=> ADP + Pyridoxamine phosphate (R02493, EC 2.7.1.35). Catalysed by pyridoxine kinase: thiD.
* D-Gluconic acid <=> 6-Phospho-D-gluconate. ATP + D-Gluconic acid <=> ADP + 6-Phospho-D-gluconate (R01737, EC 2.7.1.12). Catalysed by gluconokinase: gntK (SAA6159_02400).
* O-Phospho-L-serine <=> L-Cysteine. O-Phospho-L-serine + Hydrogen sulfide <=> L-Cysteine + Orthophosphate (R07274, EC 2.5.1.47). Catalysed by cysteine synthase: cysK.
* Thiamine <=> 5-(2-Hydroxyethyl)-4-methylthiazole + 4-Amino-5-hydroxymethyl-2-methylpyrimidine. Thiamine + H2O <=> 4-Amino-5-hydroxymethyl-2-methylpyrimidine + 5-(2-Hydroxyethyl)-4-methylthiazole + H+ (R02133, EC 3.5.99.2). Catalysed by thiaminase (transcriptional activator TenA): tenA (SAA6159_02008).
* 4-Amino-5-aminomethyl-2-methylpyrimidine <=> 4-Amino-5-hydroxymethyl-2-methylpyrimidine. 4-Amino-5-aminomethyl-2-methylpyrimidine + H2O <=> 4-Amino-5-hydroxymethyl-2-methylpyrimidine + Ammonia (R09993, EC 3.5.99.2). Catalysed by thiaminase (transcriptional activator TenA): tenA.
* Thymine <=> Thymidine. Thymidine + Orthophosphate <=> Thymine + 2-Deoxy-D-ribose 1-phosphate (R01570, EC 2.4.2.2). Catalysed by pyrimidine-nucleoside phosphorylase: SAA6159_02050.
* Thymidine <=> dTMP. ATP + Thymidine <=> ADP + dTMP (R01567, EC 2.7.1.21). Catalysed by thymidine kinase: SAA6159_02033.
* 7,8-Diaminononanoate <=> 8-Amino-7-(carboxyamino)nonanoate. 7,8-Diaminononanoate + CO2 <=> 8-Amino-7-(carboxyamino)nonanoate (R12933, EC 6.3.3.3). Catalysed by dethiobiotin synthetase: bioD.
* 3-Hydroxypimeloyl-CoA <=> 3-Oxopimeloyl-CoA. 3-Hydroxypimeloyl-CoA + NAD+ <=> 3-Oxopimeloyl-CoA + NADH + H+ (R05305, EC 1.1.1.35). Catalysed by 3-hydroxyacyl-CoA dehydrogenase: SAA6159_00206.
* 3-Oxopimeloyl-CoA <=> Glutaryl-CoA. 3-Oxopimeloyl-CoA + CoA <=> Glutaryl-CoA + Acetyl-CoA (R05586, EC 2.3.1.16). Catalysed by acetyl-CoA acyltransferase: SAA6159_00205.
* Biotin <=> Biotinyl-5'-AMP. ATP + Biotin <=> Diphosphate + Biotinyl-5'-AMP (R01074, EC 6.3.4.15). Catalysed by BirA family transcriptional regulator, biotin operon repressor / biotin---[acetyl-CoA-carboxylase] ligase: SAA6159_01321.
* Biotinyl-5'-AMP <=> Holo-[carboxylase]. Biotinyl-5'-AMP + Apo-[carboxylase] <=> AMP + Holo-[carboxylase] (R05145, EC 6.3.4.15). Catalysed by BirA family transcriptional regulator, biotin operon repressor / biotin---[acetyl-CoA-carboxylase] ligase: SAA6159_01321.
* Urea <=> HCO3-. Urea + 2 H2O <=> HCO3- + 2 Ammonia (R13420, EC 3.5.1.5). Catalysed by urease subunit alpha: ureC (SAA6159_02194); urease subunit beta: SAA6159_02193; urease subunit gamma: SAA6159_02192.
* Maltose <=> D-Glucose. Maltose + H2O <=> 2 D-Glucose (R00028, EC 3.2.1.20). Catalysed by alpha-glucosidase: SAA6159_01436.
* Tetrahydrobiopterin <=> 7,8-Dihydrobiopterin. Tetrahydrobiopterin + NADP+ <=> 7,8-Dihydrobiopterin + NADPH + H+ (R11765, EC 1.5.1.3). Catalysed by dihydrofolate reductase: SAA6159_01293.
* N-Acetylneuraminate <=> N-Acetyl-D-mannosamine. N-Acetylneuraminate <=> N-Acetyl-D-mannosamine + Pyruvate (R01811, EC 4.1.3.3). Catalysed by N-acetylneuraminate lyase: SAA6159_00291.
* Reduced FMN <=> FMN. Reduced FMN + NADP+ <=> FMN + NADPH + H+ (R05706, EC 1.5.1.38). Catalysed by FMN reductase: SAA6159_00314; FMN reductase (NADPH): nfsA (SAA6159_00357).
* L-Ribulose 5-phosphate <=> L-Ribulose. ATP + L-Ribulose <=> ADP + L-Ribulose 5-phosphate (R02439, EC 2.7.1.16). Catalysed by L-ribulokinase: SAA6159_00506.
* Molybdoenzyme molybdenum cofactor <=> Guanylyl molybdenum cofactor. Molybdoenzyme molybdenum cofactor + GTP <=> Guanylyl molybdenum cofactor + Diphosphate (R11581, EC 2.7.7.77). Catalysed by molybdenum cofactor guanylyltransferase: mobA (SAA6159_02174).
* 5-Oxoproline <=> L-Glutamate. ATP + 5-Oxoproline + 2 H2O <=> ADP + Orthophosphate + L-Glutamate (R00251, EC 3.5.2.9). Catalysed by 5-oxoprolinase (ATP-hydrolysing) subunit A: pxpA (SAA6159_01538).
* Propanoate <=> Propanoyl-CoA. ATP + Propanoate + CoA <=> AMP + Diphosphate + Propanoyl-CoA (R00925, EC 6.2.1.1). Catalysed by acetyl-CoA synthetase: acsA, SAA6159_02505.
* Propanoate <=> Propanoyl-CoA. Acetyl-CoA + Propanoate <=> Acetate + Propanoyl-CoA (R00928, EC 2.8.3.1). Catalysed by propionate CoA-transferase: SAA6159_00209.
* Propanoate <=> Propanoyl phosphate. ATP + Propanoate <=> ADP + Propanoyl phosphate (R01353, EC 2.7.2.1). Catalysed by acetate kinase: SAA6159_01635.
* D-Tagatose 6-phosphate <=> D-Tagatose 1,6-bisphosphate. D-Tagatose 6-phosphate + ATP <=> D-Tagatose 1,6-bisphosphate + ADP (R03236, EC 2.7.1.11, 2.7.1.144). Catalysed by 6-phosphofructokinase 1: pfkA; tagatose 6-phosphate kinase: lacC (SAA6159_02104).
* D-Tagatose 1,6-bisphosphate <=> D-Glyceraldehyde 3-phosphate. D-Tagatose 1,6-bisphosphate <=> Glycerone phosphate + D-Glyceraldehyde 3-phosphate (R01069, EC 4.1.2.40). Catalysed by tagatose 1,6-diphosphate aldolase: lacD (SAA6159_02103).
* D-Tagatose 6-phosphate <=> D-Tagatose 1,6-bisphosphate. CTP + D-Tagatose 6-phosphate <=> CDP + D-Tagatose 1,6-bisphosphate (R03237, EC 2.7.1.11). Catalysed by 6-phosphofructokinase 1: pfkA.
* D-Tagatose 6-phosphate <=> D-Tagatose 1,6-bisphosphate. UTP + D-Tagatose 6-phosphate <=> UDP + D-Tagatose 1,6-bisphosphate (R03238, EC 2.7.1.11). Catalysed by 6-phosphofructokinase 1: pfkA.
* D-Tagatose 6-phosphate <=> D-Tagatose 1,6-bisphosphate. ITP + D-Tagatose 6-phosphate <=> IDP + D-Tagatose 1,6-bisphosphate (R03239, EC 2.7.1.11). Catalysed by 6-phosphofructokinase 1: pfkA.
* myo-Inositol 4-phosphate <=> myo-Inositol. myo-Inositol 4-phosphate + H2O <=> myo-Inositol + Orthophosphate (R01186, EC 3.1.3.25). Catalysed by myo-inositol-1(or 4)-monophosphatase: SAA6159_00963, SAA6159_02215.
* Glycerone <=> Glycerone phosphate. Phosphoenolpyruvate + Glycerone <=> Pyruvate + Glycerone phosphate (R01012, EC 2.7.1.121). Catalysed by phosphoenolpyruvate---glycerone phosphotransferase subunit DhaK: dhaK (SAA6159_00604); phosphoenolpyruvate---glycerone phosphotransferase subunit DhaL: dhaL (SAA6159_00605); phosphoenolpyruvate---glycerone phosphotransferase subunit DhaM: dhaM (SAA6159_00606).

Name of this pathway: Metabolic pathways - Staphylococcus aureus subsp. aureus JKD6159 (CA-MRSA)
KEGG pathway suj01100
